Pathway: 2-Oxocarboxylic acid metabolism - Brugia malayi (filaria)
KEGG pathway bmy01210
Organism: Brugia malayi (filaria) (Eukaryotes > Animals > other Ecdysozoa > Nematodes)
Derived from the reference map by orthology, which does not show that the pathway is active here.
Only part of this genome's gene assignments is listed here.
Class: Pathway map

Citrate cycle, first carbon oxidation, oxaloacetate => 2-oxoglutarate (module M00010, complete in this genome):
1. Oxaloacetate + Acetyl-CoA => Citrate. Citrate + CoA <=> Acetyl-CoA + H2O + Oxaloacetate (R00351, EC 2.3.3.1). Catalysed by citrate synthase: Bma-cts-1 (BM_BM13960).
2. Citrate => Isocitrate. Citrate <=> cis-Aconitate + H2O (R01325, EC 4.2.1.3). Catalysed by aconitate hydratase: Bm4388 (BM_BM4388). Then: Isocitrate <=> cis-Aconitate + H2O (R01900, EC 4.2.1.3). Catalysed by aconitate hydratase: Bm4388. Alternatively: Citrate <=> Isocitrate (R01324, EC 4.2.1.3). Catalysed by aconitate hydratase: Bm4388.
3. Isocitrate => 2-Oxoglutarate. Isocitrate + NADP+ <=> Oxalosuccinate + NADPH + H+ (R01899, EC 1.1.1.42). Catalysed by isocitrate dehydrogenase: Bma-idh-2 (BM_BM13859). Then: Oxalosuccinate <=> 2-Oxoglutarate + CO2 (R00268, EC 1.1.1.42). Catalysed by isocitrate dehydrogenase: Bma-idh-2. Alternatively: Isocitrate + NADP+ <=> 2-Oxoglutarate + CO2 + NADPH + H+ (R00267, EC 1.1.1.42). Catalysed by isocitrate dehydrogenase: Bma-idh-2. Alternatively: Isocitrate + NAD+ <=> 2-Oxoglutarate + CO2 + NADH + H+ (R00709, EC 1.1.1.41). Catalysed by isocitrate dehydrogenase (NAD+): Bma-idha-1 (BM_BM13765), Bma-idhb-1 (BM_BM2649), Bm7104 (BM_BM7104).

Further reactions:
- 3-Methyl-2-oxobutanoic acid <=> L-Valine. L-Valine + 2-Oxoglutarate <=> 3-Methyl-2-oxobutanoic acid + L-Glutamate (R01214, EC 2.6.1.42). Catalysed by branched-chain amino acid aminotransferase: Bma-bcat-1 (BM_BM4739).
- (S)-3-Methyl-2-oxopentanoic acid <=> L-Isoleucine. L-Isoleucine + 2-Oxoglutarate <=> (S)-3-Methyl-2-oxopentanoic acid + L-Glutamate (R02199, EC 2.6.1.42). Catalysed by branched-chain amino acid aminotransferase: Bma-bcat-1.
- N-Acetylornithine => L-Ornithine. N-Acetylornithine + H2O <=> Acetate + L-Ornithine (R00669, EC 3.5.1.14). Catalysed by aminoacylase: Bm17575 (BM_BM17575).
- Links 2-Oxoglutarate + L-Phenylalanine and L-Glutamate + Phenylpyruvate. L-Phenylalanine + 2-Oxoglutarate <=> Phenylpyruvate + L-Glutamate (R00694, EC 2.6.1.1). Catalysed by aspartate aminotransferase, cytoplasmic: Bma-got-1.2 (BM_BM5467).
- Links 2-Oxoglutarate + L-Tyrosine and L-Glutamate + 3-(4-Hydroxyphenyl)pyruvate. L-Tyrosine + 2-Oxoglutarate <=> 3-(4-Hydroxyphenyl)pyruvate + L-Glutamate (R00734, EC 2.6.1.1). Catalysed by aspartate aminotransferase, cytoplasmic: Bma-got-1.2.
- 2-Oxoglutarate => Succinyl-CoA. 2-Oxoglutarate + CoA + NAD+ <=> Succinyl-CoA + CO2 + NADH + H+ (R08549, EC 1.2.1.105). Catalysed by 2-oxoglutarate dehydrogenase E1 component: Bma-ogdh-1 (BM_BM13728); dihydrolipoyl dehydrogenase: Bma-dld-1 (BM_BM13832); 2-oxoglutarate dehydrogenase E2 component (dihydrolipoamide succinyltransferase): Bma-dlst-1.1 (BM_BM18211).
- 2-Oxoadipate => Glutaryl-CoA. 2-Oxoadipate + CoA + NAD+ <=> Glutaryl-CoA + CO2 + NADH + H+ (R01933, EC 1.2.1.-). Catalysed by dihydrolipoyl dehydrogenase: Bma-dld-1; 2-oxoglutarate dehydrogenase E2 component (dihydrolipoamide succinyltransferase): Bma-dlst-1.1.
- Pyruvate => Acetyl-CoA. Pyruvate + CoA + NAD+ <=> Acetyl-CoA + CO2 + NADH + H+ (R00209, EC 1.2.1.104). Catalysed by pyruvate dehydrogenase E1 component subunit alpha: Bma-pdha-1.1 (BM_BM11079), Bma-pdha-1.2 (BM_BM13682); pyruvate dehydrogenase E1 component subunit beta: Bma-pdhb-1.1 (BM_BM7953), Bma-pdhb-1.2 (BM_BM9000); dihydrolipoyl dehydrogenase: Bma-dld-1.
- 3-Methyl-2-oxobutanoic acid => 2-Methylpropanoyl-CoA. 3-Methyl-2-oxobutanoic acid + CoA + NAD+ <=> 2-Methylpropanoyl-CoA + CO2 + NADH + H+ (R01210, EC 1.2.1.25). Catalysed by 2-oxoisovalerate dehydrogenase E1 component subunit alpha: Bm6476 (BM_BM6476); 2-oxoisovalerate dehydrogenase E1 component subunit beta: Bma-bckd-1B (BM_BM3652); dihydrolipoyl dehydrogenase: Bma-dld-1; 2-oxoisovalerate dehydrogenase E2 component (dihydrolipoyl transacylase): Bma-dbt-1 (BM_BM7526).
- 2-Oxobutanoate <=> (S)-2-Aminobutanoate. (S)-2-Aminobutanoate + 2-Oxoglutarate <=> 2-Oxobutanoate + L-Glutamate (R10991, EC 2.6.1.42). Catalysed by branched-chain amino acid aminotransferase: Bma-bcat-1.
- (S)-3-Methyl-2-oxopentanoic acid => (S)-2-Methylbutanoyl-CoA. (S)-3-Methyl-2-oxopentanoic acid + CoA + NAD+ <=> (S)-2-Methylbutanoyl-CoA + CO2 + NADH + H+ (R03171, EC 1.2.1.25). Catalysed by 2-oxoisovalerate dehydrogenase E1 component subunit alpha: Bm6476; 2-oxoisovalerate dehydrogenase E1 component subunit beta: Bma-bckd-1B; dihydrolipoyl dehydrogenase: Bma-dld-1; 2-oxoisovalerate dehydrogenase E2 component (dihydrolipoyl transacylase): Bma-dbt-1.
- Oxaloacetate <=> L-Aspartate. L-Aspartate + 2-Oxoglutarate <=> Oxaloacetate + L-Glutamate (R00355, EC 2.6.1.1). Catalysed by aspartate aminotransferase, cytoplasmic: Bma-got-1.2.
- 4-Methyl-2-oxopentanoate <=> L-Leucine. L-Leucine + 2-Oxoglutarate <=> 4-Methyl-2-oxopentanoate + L-Glutamate (R01090, EC 2.6.1.42). Catalysed by branched-chain amino acid aminotransferase: Bma-bcat-1.
- 4-Methyl-2-oxopentanoate => 3-Methylbutanoyl-CoA. 4-Methyl-2-oxopentanoate + CoA + NAD+ <=> 3-Methylbutanoyl-CoA + CO2 + NADH + H+ (R01651, EC 1.2.1.25). Catalysed by 2-oxoisovalerate dehydrogenase E1 component subunit alpha: Bm6476; 2-oxoisovalerate dehydrogenase E1 component subunit beta: Bma-bckd-1B; dihydrolipoyl dehydrogenase: Bma-dld-1; 2-oxoisovalerate dehydrogenase E2 component (dihydrolipoyl transacylase): Bma-dbt-1.
- Links 2-Oxo-5-methylthiopentanoic acid and Homomethionine. 2-Oxo-5-methylthiopentanoic acid + L-Amino acid <=> Homomethionine + 2-Oxo acid (R08622, EC 2.6.1.-). Catalysed by branched-chain amino acid aminotransferase: Bma-bcat-1.
- Links 2-Oxo-6-methylthiohexanoic acid and Dihomomethionine. 2-Oxo-6-methylthiohexanoic acid + L-Amino acid <=> Dihomomethionine + 2-Oxo acid (R08626, EC 2.6.1.-). Catalysed by branched-chain amino acid aminotransferase: Bma-bcat-1.

Modules complete in this genome:
- Citrate cycle, first carbon oxidation, oxaloacetate => 2-oxoglutarate (M00010)
- Citrate cycle, second carbon oxidation, 2-oxoglutarate => oxaloacetate (M00011)
